One subsystem of Path2Models BMID000000141933, a genome-scale metabolic model of Escherichia coli O17:K52:H18 (strain UMN026 / ExPEC): 2 reactions and 2 genes.
The model assigns no subsystems; reactions are grouped by the KEGG pathway of their KEGG reaction, so a group may be only a fragment of its pathway. Arrows are two-way because the pipeline did not curate directions.

1. trans-2-Methyl-5-isopropylhexa-2,5-dienoyl-CoA hydro-lyase, EC 4.2.1.17
   3-Hydroxy-2,6-dimethyl-5-methylene-heptanoyl-CoA <=> trans-2-Methyl-5-isopropylhexa-2,5-dienoyl-CoA + H2O  (intracellular)
   Genes: ECUMN_2680 or ECUMN_4370
   KEGG R06412

2. cis-2-Methyl-5-isopropylhexa-2,5-dienoyl-CoA hydro-lyase, EC 4.2.1.17
   3-Hydroxy-2,6-dimethyl-5-methylene-heptanoyl-CoA <=> cis-2-Methyl-5-isopropylhexa-2,5-dienoyl-CoA + H2O  (intracellular)
   Genes: ECUMN_2680 or ECUMN_4370
   KEGG R06411

Genes: ECUMN_2680, ECUMN_4370

Subsystem: Limonene and pinene degradation